Fluorobenzoate degradation in an organism or community that the file does not name
Subsystem of heat_YPD_2 (sysyboom/iCNG99), a genome-scale metabolic model of an organism or community that the file does not name. It holds 4 reactions.
The model file names no subsystems; reactions are grouped by the subsystem or pathway that their identifiers have in BiGG, VMH, KEGG or MetaCyc, so a group may be only a fragment of its pathway.

reaction | equation | compartment | EC | gene rule | PMID
O-Acetylhomoserine succinate-lyase (adding cysteine) | O-Acetyl-L-homoserine + Selenocysteine -> Selenocystathionine + Acetate | cytosol | - | - | -
O-Acetylhomoserine succinate-lyase (adding cysteine) | O-Acetyl-L-homoserine + Selenocysteine -> Selenocystathionine + Acetate | mitochondrion | - | - | -
5-fluoromuconolactone lactonohydrolase | H2O + 5-Fluoromuconolactone -> F- + 2 H+ + Maleylacetate | cytosol | - | - | -
4-fluoromuconolactone lactonohydrolase | H2O + 4-Fluoromuconolactone -> F- + 2 H+ + Maleylacetate | cytosol | - | - | -